F_nucleatum_subsp_animalis (behzadk/ParaGEM): Transport, extracellular
Organism: an organism or community that the file does not name
36 reactions and 20 genes.
The model file names no subsystems; reactions are grouped by the subsystem or pathway that their identifiers have in BiGG, VMH, KEGG or MetaCyc, so a group may be only a fragment of its pathway.

reaction | equation | compartment | EC | gene rule | PMID
Acetoacetate transport via proton symport | Acetoacetate [extracellular space] + H+ [extracellular space] <-> Acetoacetate [cytosol] + H+ [cytosol] | several | - | EGQ80094_1 | -
Acetaldehyde reversible transport | Acetaldehyde [extracellular space] <-> Acetaldehyde [cytosol] | several | - | none (spontaneous) | -
L alanine reversible transport via proton symport | L-Alanine [extracellular space] + H+ [extracellular space] <-> L-Alanine [cytosol] + H+ [cytosol] | several | - | EGQ79585_1 or EGQ80715_1 or EGQ80962_1 | -
Alanine-Sodium symporter | L-Alanine [extracellular space] + Sodium [extracellular space] -> L-Alanine [cytosol] + Sodium [cytosol] | several | - | EGQ79585_1 or EGQ80962_1 | -
L arganine reversible transport via proton symport | L-Arginine [extracellular space] + H+ [extracellular space] -> L-Arginine [cytosol] + H+ [cytosol] | several | - | EGQ79849_1 | -
Butyrate transport via proton symport, reversible | Butyrate (n-C4:0) [extracellular space] + H+ [extracellular space] <-> Butyrate (n-C4:0) [cytosol] + H+ [cytosol] | several | - | EGQ80094_1 | -
Benzoate transport (diffusion) | Benzoate [extracellular space] <-> Benzoate [cytosol] | several | - | none (spontaneous) | -
Lysine/Cadaverine antiporter | 1,5-Diaminopentane [cytosol] + H+ [extracellular space] + L-Lysine [extracellular space] -> H+ [cytosol] + L-Lysine [cytosol] + 1,5-Diaminopentane [extracellular space] | several | - | - | -
LYStiDF | L-Lysine [extracellular space] <-> L-Lysine [cytosol] | several | - | - | -
Citrate transport via sodium symport | Citrate [extracellular space] + Sodium [extracellular space] -> Citrate [cytosol] + Sodium [cytosol] | several | - | EGQ80653_1 | -
CO2 transporter via diffusion | CO2 [extracellular space] <-> CO2 [cytosol] | several | - | none (spontaneous) | -
M-diaminopimelic acid ABC transport | ATP [cytosol] + H2O [cytosol] + Meso-2,6-Diaminoheptanedioate [extracellular space] -> Meso-2,6-Diaminoheptanedioate [cytosol] + ADP [cytosol] + H+ [cytosol] + Phosphate [cytosol] | several | - | - | -
Deoxycytidine transport in via proton symport | Deoxycytidine [extracellular space] + H+ [extracellular space] -> Deoxycytidine [cytosol] + H+ [cytosol] | several | - | - | -
Glyceraldehyde facilitated diffusion | D-Glyceraldehyde [extracellular space] <-> D-Glyceraldehyde [cytosol] | several | - | EGQ80121_1 | -
Glycolate transport via proton symport, reversible | Glycolate [extracellular space] + H+ [extracellular space] <-> Glycolate [cytosol] + H+ [cytosol] | several | - | - | -
Glycerol transport via channel | Glycerol [cytosol] <-> Glycerol [extracellular space] | several | - | EGQ80121_1 | -
Glycine reversible transport via proton symport | Glycine [extracellular space] + H+ [extracellular space] <-> Glycine [cytosol] + H+ [cytosol] | several | - | EGQ80962_1 | -
Guanine reversible transport via proton symport | Guanine [extracellular space] + H+ [extracellular space] -> Guanine [cytosol] + H+ [cytosol] | several | - | EGQ80468_1 | -
H2O transport via diffusion | H2O [extracellular space] <-> H2O [cytosol] | several | - | none (spontaneous) | -
H2St | Hydrogen sulfide [extracellular space] <-> Hydrogen sulfide [cytosol] | several | - | none (spontaneous) | -
Hypoxanthine reversible transport via proton symport | H+ [extracellular space] + Hypoxanthine [extracellular space] -> H+ [cytosol] + Hypoxanthine [cytosol] | several | - | EGQ80468_1 | -
L-idonate transport via proton symport, reversible | H+ [extracellular space] + L-Idonate [extracellular space] <-> H+ [cytosol] + L-Idonate [cytosol] | several | 3.6.3 | EGQ79575_1 | -
Potassium reversible transport  via proton symport | H+ [extracellular space] + Potassium [extracellular space] -> H+ [cytosol] + Potassium [cytosol] | several | - | EGQ80429_1 or EGQ80920_1 | -
Sodium proton antiporter  HNA is 11 | Sodium [cytosol] + H+ [extracellular space] -> H+ [cytosol] + Sodium [extracellular space] | several | - | EGQ80359_1 or EGQ80634_1 or EGQ80727_1 | -
Sodium proton antiporter (H:NA is 1.5) | 2 Sodium [cytosol] + 3 H+ [extracellular space] -> 3 H+ [cytosol] + 2 Sodium [extracellular space] | several | - | EGQ80305_1 | -
Ammonia reversible transport | Ammonium [extracellular space] <-> Ammonium [cytosol] | several | - | none (spontaneous) | -
NMN permease | NMN [extracellular space] -> NMN [cytosol] | several | - | - | -
Pantothenate sodium symporter | Sodium [extracellular space] + (R)-Pantothenate [extracellular space] <-> Sodium [cytosol] + (R)-Pantothenate [cytosol] | several | - | EGQ78634_1 | -
L proline reversible transport via proton symport | H+ [extracellular space] + L-Proline [extracellular space] <-> H+ [cytosol] + L-Proline [cytosol] | several | - | EGQ79432_1 or EGQ79471_1 | -
Na+/Proline-L symporter | Sodium [extracellular space] + L-Proline [extracellular space] -> Sodium [cytosol] + L-Proline [cytosol] | several | - | EGQ79432_1 | -
Putrescine/ornithine antiporter | Ornithine [cytosol] + Putrescine [extracellular space] <-> Putrescine [cytosol] + Ornithine [extracellular space] | several | - | - | -
Pyridoxine transport via diffusion | Pyridoxine [extracellular space] <-> Pyridoxine [cytosol] | several | - | - | -
SO4t4 2 | 2 Sodium [extracellular space] + Sulfate [extracellular space] -> 2 Sodium [cytosol] + Sulfate [cytosol] | several | - | EGQ79776_1 | -
Spermidine transport out via proton antiport | Spermidine [cytosol] + H+ [extracellular space] -> H+ [cytosol] + Spermidine [extracellular space] | several | - | - | -
Uracil transport via facilated diffusion | Uracil [extracellular space] <-> Uracil [cytosol] | several | - | EGQ79050_1 | -
Urea transport via facilitate diffusion | Urea [extracellular space] <-> Urea [cytosol] | several | - | EGQ80121_1 | -